Organism: Homo sapiens
Category: Metabolite Pathway / Metabolic

Description:
A triglyceride (TG, triacylglycerol, TAG, or triacylglyceride) is an ester derived from glycerol and three fatty acids. Triglycerides are the main constituents of body fat in humans and other animals, as well as vegetable fat. They are also present in the blood to enable the bidirectional transference of adipose fat and blood glucose from the liver, and are a major component of human skin oils. (Wikipedia) De novo biosynthesis of triglycerides is also known as the phosphatidic acid pathway, and it is mainly associated with the liver and adipose tissue. All membrane-localized enzymes are coloured dark green in the image. First, dihydroxyacetone phosphate (or glycerone phosphate) from glycolysis is used by the cytosolic enzyme glycerol-3-phosphate dehydrogenase [NAD(+)] to synthesize sn-glycerol 3-phosphate. Second, the mitochondrial outer membrane enzyme glycerol-3-phosphate acyltransferase esterifies an acyl-group to the sn-1 position of sn-glycerol 3-phosphate to form 1-acyl-sn-glycerol 3-phosphate (lysophosphatidic acid or LPA). The next three steps are localized to the endoplasmic reticulum membrane. The enzyme 1-acyl-sn-glycerol-3-phosphate acyltransferase converts LPA into phosphatidic acid (1,2-diacyl-sn-glycerol 3-phosphate) by esterifying an acyl-group to the sn-2 position of the glycerol backbone. Next, magnesium-dependent phosphatidate phosphatase catalyzes the conversion of phosphatidic acid into diacylglycerol. Last, the enzyme diacylglycerol O-acyltransferase synthesizes triacylglycerol from diacylglycerol and a fatty acyl-CoA.

Proteins:
Glycerol-3-phosphate acyltransferase 1, mitochondrial (GPAM, Q9HCL2); Glycerol-3-phosphate dehydrogenase [NAD(+)], cytoplasmic (GPD1, P21695); 1-acyl-sn-glycerol-3-phosphate acyltransferase alpha (AGPAT1, Q99943); Diacylglycerol O-acyltransferase 1 (DGAT1, O75907); Phosphatidate phosphatase LPIN1 (LPIN1, Q14693)

Metabolites:
Anteisoheneicosanoyl-CoA; Coenzyme A; DG(i-21:0/i-18:0/0:0); Dihydroxyacetone phosphate; Glycerol 3-phosphate; Hydrogen Ion; Isoheneicosanoyl-CoA; Isooctadecanoyl-CoA; LPA(i-21:0/0:0); NAD; NADH; PA(i-21:0/i-18:0); Phosphate; TG(i-21:0/i-18:0/a-21:0); Water

Steps:
1. NADH + Dihydroxyacetone phosphate + Hydrogen Ion => NAD + Glycerol 3-phosphate; enzyme: Glycerol-3-phosphate dehydrogenase [NAD(+)], cytoplasmic (GPD1)
2. Isoheneicosanoyl-CoA + Glycerol 3-phosphate => Coenzyme A + LPA(i-21:0/0:0); enzyme: Glycerol-3-phosphate acyltransferase 1, mitochondrial (GPAM)
3. Isooctadecanoyl-CoA + LPA(i-21:0/0:0) => Coenzyme A + PA(i-21:0/i-18:0); enzyme: 1-acyl-sn-glycerol-3-phosphate acyltransferase alpha (AGPAT1)
4. Water + PA(i-21:0/i-18:0) => DG(i-21:0/i-18:0/0:0) + Phosphate; enzyme: Phosphatidate phosphatase LPIN1 (LPIN1)
5. DG(i-21:0/i-18:0/0:0) + Anteisoheneicosanoyl-CoA => TG(i-21:0/i-18:0/a-21:0) + Coenzyme A; enzyme: Diacylglycerol O-acyltransferase 1 (DGAT1)

Linked pathways:
Glycolysis via Dihydroxyacetone phosphate

References:
PMID 18238778, PMID 21873652, PMID 16214399, PMID 8944226, PMID 24549054, PMID 7772607, PMID 14702039, PMID 17974005

Pathway: De Novo Triacylglycerol Biosynthesis TG(i-21:0/i-18:0/a-21:0) (SMP0041420, PW042324)